Metabolic pathways - Klebsiella pneumoniae subsp. pneumoniae MGH 78578 (serotype K52) (part 2 of 11)
KEGG pathway kpn01100
Organism: Klebsiella pneumoniae subsp. pneumoniae MGH 78578 (serotype K52) (Prokaryotes > Bacteria > Enterobacteria > Klebsiella)
The steps and any description are KEGG's general ones. This genome's genes are matched to them by orthology.

De novo purine biosynthesis, PRPP + glutamine => IMP (module M00048, complete in this genome):
(9) 1-(5'-Phosphoribosyl)-5-amino-4-(N-succinocarboxamide)-imidazole <=> 1-(5'-Phosphoribosyl)-5-amino-4-imidazolecarboxamide. 1-(5'-Phosphoribosyl)-5-amino-4-(N-succinocarboxamide)-imidazole <=> Fumarate + 1-(5'-Phosphoribosyl)-5-amino-4-imidazolecarboxamide (R04559, EC 4.3.2.2). Catalysed by adenylosuccinate lyase: purB (KPN_01139).
(10) 1-(5'-Phosphoribosyl)-5-amino-4-imidazolecarboxamide <=> 1-(5'-Phosphoribosyl)-5-formamido-4-imidazolecarboxamide. 10-Formyltetrahydrofolate + 1-(5'-Phosphoribosyl)-5-amino-4-imidazolecarboxamide <=> Tetrahydrofolate + 1-(5'-Phosphoribosyl)-5-formamido-4-imidazolecarboxamide (R04560, EC 2.1.2.3). Catalysed by phosphoribosylaminoimidazolecarboxamide formyltransferase / IMP cyclohydrolase: purH (KPN_04388).
(11) 1-(5'-Phosphoribosyl)-5-formamido-4-imidazolecarboxamide <=> IMP. IMP + H2O <=> 1-(5'-Phosphoribosyl)-5-formamido-4-imidazolecarboxamide (R01127, EC 3.5.4.10). Catalysed by phosphoribosylaminoimidazolecarboxamide formyltransferase / IMP cyclohydrolase: purH.

Pentose phosphate pathway (Pentose phosphate cycle) (module M00004, complete in this genome):
(1) beta-D-Glucose 6-phosphate <=> D-Glucono-1,5-lactone 6-phosphate. beta-D-Glucose 6-phosphate + NADP+ <=> D-Glucono-1,5-lactone 6-phosphate + NADPH + H+ (R02736, EC 1.1.1.363, 1.1.1.49). Catalysed by glucose-6-phosphate 1-dehydrogenase: zwf (KPN_02367). Alternatively: beta-D-Glucose 6-phosphate + NAD+ <=> D-Glucono-1,5-lactone 6-phosphate + NADH + H+ (R10907, EC 1.1.1.363). Catalysed by glucose-6-phosphate 1-dehydrogenase: zwf.
(2) D-Glucono-1,5-lactone 6-phosphate <=> 6-Phospho-D-gluconate. D-Glucono-1,5-lactone 6-phosphate + H2O <=> 6-Phospho-D-gluconate (R02035, EC 3.1.1.31). Catalysed by 6-phosphogluconolactonase: ybhE (KPN_00781), ybhE (KPN_04641).
(3) 6-Phospho-D-gluconate <=> D-Ribulose 5-phosphate. 6-Phospho-D-gluconate + NADP+ <=> D-Ribulose 5-phosphate + CO2 + NADPH + H+ (R01528, EC 1.1.1.44). Catalysed by 6-phosphogluconate dehydrogenase: gnd (KPN_02499). Alternatively: 6-Phospho-D-gluconate + NAD+ <=> D-Ribulose 5-phosphate + CO2 + NADH + H+ (R10221, EC 1.1.1.343). Catalysed by 6-phosphogluconate dehydrogenase: gnd.
(4) D-Ribulose 5-phosphate <=> D-Xylulose 5-phosphate (R01529, EC 5.1.3.1). Catalysed by ribulose-phosphate 3-epimerase: rpe (KPN_03757).
(5) From the product of step 3: D-Ribulose 5-phosphate <=> D-Ribose 5-phosphate. D-Ribose 5-phosphate <=> D-Ribulose 5-phosphate (R01056, EC 5.3.1.6). Catalysed by ribose 5-phosphate isomerase A: rpiA (KPN_03349); ribose 5-phosphate isomerase B: KPN_01125.
(6) D-Ribose 5-phosphate + D-Xylulose 5-phosphate <=> Sedoheptulose 7-phosphate + D-Glyceraldehyde 3-phosphate. Sedoheptulose 7-phosphate + D-Glyceraldehyde 3-phosphate <=> D-Ribose 5-phosphate + D-Xylulose 5-phosphate (R01641, EC 2.2.1.1). Catalysed by transketolase: KPN_00593, KPN_00594, KPN_00828, KPN_00829, tktA (KPN_01127), tktB (KPN_02799), tktA (KPN_03357).
(7) Sedoheptulose 7-phosphate + D-Glyceraldehyde 3-phosphate <=> D-Erythrose 4-phosphate + D-Fructose 6-phosphate (R08575, EC 2.2.1.2). Catalysed by transaldolase: talB (KPN_00008), talA (KPN_01126), talA (KPN_02798).
(8) D-Erythrose 4-phosphate + D-Xylulose 5-phosphate <=> D-Fructose 6-phosphate + D-Glyceraldehyde 3-phosphate. D-Fructose 6-phosphate + D-Glyceraldehyde 3-phosphate <=> D-Erythrose 4-phosphate + D-Xylulose 5-phosphate (R01067, EC 2.2.1.1). Catalysed by transketolase: KPN_00593, KPN_00594, KPN_00828, KPN_00829, tktA, tktB.
(9) D-Fructose 6-phosphate <=> alpha-D-Glucose 6-phosphate. alpha-D-Glucose 6-phosphate <=> D-Fructose 6-phosphate (R13199, EC 5.3.1.9). Catalysed by glucose-6-phosphate isomerase: pgi (KPN_04413); glucose-6-phosphate isomerase, archaeal: KPN_02959.
(10) alpha-D-Glucose 6-phosphate <=> beta-D-Glucose 6-phosphate (R02739, EC 5.1.3.15, 5.3.1.9). Catalysed by glucose-6-phosphate 1-epimerase: yeaD (KPN_01196); glucose-6-phosphate isomerase: pgi; glucose-6-phosphate isomerase, archaeal: KPN_02959.

Valine/isoleucine biosynthesis, pyruvate => valine / 2-oxobutanoate => isoleucine (module M00019, complete in this genome):
(1) Pyruvate <=> (S)-2-Acetolactate. (S)-2-Acetolactate + CO2 <=> 2 Pyruvate (R00226, EC 2.2.1.6). Catalysed by acetolactate synthase I/II/III large subunit: ilvI (KPN_00082), KPN_02060, KPN_03085, KPN_03360, ilvB (KPN_04074), ilvG (KPN_04267); acetolactate synthase I/III small subunit: ilvH (KPN_00083), ilvN (KPN_04073); acetolactate synthase II small subunit: ilvM (KPN_04268).
(2) (S)-2-Acetolactate <=> 3-Hydroxy-3-methyl-2-oxobutanoic acid (R05071, EC 1.1.1.86). Catalysed by ketol-acid reductoisomerase: ilvC (KPN_04273).
(3) 3-Hydroxy-3-methyl-2-oxobutanoic acid => (R)-2,3-Dihydroxy-3-methylbutanoate. (R)-2,3-Dihydroxy-3-methylbutanoate + NADP+ <=> 3-Hydroxy-3-methyl-2-oxobutanoic acid + NADPH + H+ (R04440, EC 1.1.1.86). Catalysed by ketol-acid reductoisomerase: ilvC.
  Alternative to steps 2-3: (S)-2-Acetolactate => (R)-2,3-Dihydroxy-3-methylbutanoate. (R)-2,3-Dihydroxy-3-methylbutanoate + NADP+ <=> (S)-2-Acetolactate + NADPH + H+ (R04439, EC 1.1.1.86). Catalysed by ketol-acid reductoisomerase: ilvC.
(4) (R)-2,3-Dihydroxy-3-methylbutanoate <=> 3-Methyl-2-oxobutanoic acid. (R)-2,3-Dihydroxy-3-methylbutanoate <=> 3-Methyl-2-oxobutanoic acid + H2O (R04441, EC 4.2.1.9). Catalysed by dihydroxy-acid dehydratase: ilvD (KPN_04270).
(5) 3-Methyl-2-oxobutanoic acid <=> L-Valine. L-Valine + 2-Oxoglutarate <=> 3-Methyl-2-oxobutanoic acid + L-Glutamate (R01214, EC 2.6.1.42). Catalysed by branched-chain amino acid aminotransferase: ilvE (KPN_04269).
(6) New starting compound: 2-Oxobutanoate <=> (S)-2-Aceto-2-hydroxybutanoate. Pyruvate + 2-Oxobutanoate <=> (S)-2-Aceto-2-hydroxybutanoate + CO2 (R08648, EC 2.2.1.6). Catalysed by acetolactate synthase I/II/III large subunit: ilvI, KPN_02060, KPN_03085, KPN_03360, ilvB, ilvG; acetolactate synthase I/III small subunit: ilvH, ilvN; acetolactate synthase II small subunit: ilvM.
(7) (S)-2-Aceto-2-hydroxybutanoate <=> (R)-3-Hydroxy-3-methyl-2-oxopentanoate (R05069, EC 1.1.1.86). Catalysed by ketol-acid reductoisomerase: ilvC.
(8) (R)-3-Hydroxy-3-methyl-2-oxopentanoate => (R)-2,3-Dihydroxy-3-methylpentanoate. (R)-2,3-Dihydroxy-3-methylpentanoate + NADP+ <=> (R)-3-Hydroxy-3-methyl-2-oxopentanoate + NADPH + H+ (R05068, EC 1.1.1.86). Catalysed by ketol-acid reductoisomerase: ilvC.
(9) (R)-2,3-Dihydroxy-3-methylpentanoate <=> (S)-3-Methyl-2-oxopentanoic acid. (R)-2,3-Dihydroxy-3-methylpentanoate <=> (S)-3-Methyl-2-oxopentanoic acid + H2O (R05070, EC 4.2.1.9). Catalysed by dihydroxy-acid dehydratase: ilvD.
(10) (S)-3-Methyl-2-oxopentanoic acid <=> L-Isoleucine. L-Isoleucine + 2-Oxoglutarate <=> (S)-3-Methyl-2-oxopentanoic acid + L-Glutamate (R02199, EC 2.6.1.42). Catalysed by branched-chain amino acid aminotransferase: ilvE.

Methionine salvage pathway (module M00034, complete in this genome):
(1) L-Methionine <=> S-Adenosyl-L-methionine. Orthophosphate + Diphosphate + S-Adenosyl-L-methionine <=> ATP + L-Methionine + H2O (R00177, EC 2.5.1.6). Catalysed by S-adenosylmethionine synthetase: metK (KPN_03375).
(2) S-Adenosyl-L-methionine <=> S-Adenosylmethioninamine. S-Adenosyl-L-methionine + H+ <=> S-Adenosylmethioninamine + CO2 (R00178, EC 4.1.1.50). Catalysed by S-adenosylmethionine decarboxylase: speD (KPN_00126).
(3) S-Adenosylmethioninamine <=> 5'-Methylthioadenosine. S-Adenosylmethioninamine + Putrescine <=> 5'-Methylthioadenosine + Spermidine (R01920, EC 2.5.1.16). Catalysed by spermidine synthase: speE (KPN_00127).
(4) 5'-Methylthioadenosine <=> 5-Methylthio-D-ribose. 5'-Methylthioadenosine + H2O <=> Adenine + 5-Methylthio-D-ribose (R01401, EC 3.2.2.9). Catalysed by adenosylhomocysteine nucleosidase: pfs (KPN_00174).
(5) 5-Methylthio-D-ribose <=> S-Methyl-5-thio-D-ribose 1-phosphate. ATP + 5-Methylthio-D-ribose <=> ADP + S-Methyl-5-thio-D-ribose 1-phosphate (R04143, EC 2.7.1.100). Catalysed by 5-methylthioribose kinase: KPN_00626.
  Alternative to steps 4-5: 5'-Methylthioadenosine <=> S-Methyl-5-thio-D-ribose 1-phosphate. 5'-Methylthioadenosine + Orthophosphate <=> Adenine + S-Methyl-5-thio-D-ribose 1-phosphate (R01402, EC 2.4.2.28). Catalysed by purine-nucleoside/S-methyl-5'-thioadenosine phosphorylase / adenosine deaminase: KPN_02115, r'rH (KPN_02916).
(6) S-Methyl-5-thio-D-ribose 1-phosphate <=> S-Methyl-5-thio-D-ribulose 1-phosphate (R04420, EC 5.3.1.23). Catalysed by methylthioribose-1-phosphate isomerase: KPN_00627.
(7) S-Methyl-5-thio-D-ribulose 1-phosphate <=> 2,3-Diketo-5-methylthiopentyl-1-phosphate. S-Methyl-5-thio-D-ribulose 1-phosphate <=> 2,3-Diketo-5-methylthiopentyl-1-phosphate + H2O (R07392, EC 4.2.1.109). Catalysed by methylthioribulose-1-phosphate dehydratase: KPN_00634.
(8) 2,3-Diketo-5-methylthiopentyl-1-phosphate <=> 2-Hydroxy-3-keto-5-methylthiopentenyl-1-phosphate. Reaction R07393. No gene is listed for this step.
(9) 2-Hydroxy-3-keto-5-methylthiopentenyl-1-phosphate <=> 1,2-Dihydroxy-5-(methylthio)pent-1-en-3-one. Reaction R07394. No gene is listed for this step.
  Alternative to steps 8-9: 2,3-Diketo-5-methylthiopentyl-1-phosphate <=> 1,2-Dihydroxy-5-(methylthio)pent-1-en-3-one. 2,3-Diketo-5-methylthiopentyl-1-phosphate + H2O <=> 1,2-Dihydroxy-5-(methylthio)pent-1-en-3-one + Orthophosphate (R07395, EC 3.1.3.77). Catalysed by enolase-phosphatase E1: KPN_00644.
(10) 1,2-Dihydroxy-5-(methylthio)pent-1-en-3-one <=> 4-Methylthio-2-oxobutanoic acid. 1,2-Dihydroxy-5-(methylthio)pent-1-en-3-one + Oxygen <=> 4-Methylthio-2-oxobutanoic acid + Formate (R07364, EC 1.13.11.54). Catalysed by 1,2-dihydroxy-3-keto-5-methylthiopentene dioxygenase: KPN_00643.
(11) 4-Methylthio-2-oxobutanoic acid => L-Methionine. 4-Methylthio-2-oxobutanoic acid + L-Glutamate <=> L-Methionine + 2-Oxoglutarate (R07396, EC 2.6.1.57). Catalysed by aromatic-amino-acid transaminase: KPN_01365, tyrB (KPN_04441). Alternatively: L-Glutamine + 4-Methylthio-2-oxobutanoic acid <=> 2-Oxoglutaramate + L-Methionine (R12507, EC 2.6.1.117). Catalysed by L-glutamine---4-(methylsulfanyl)-2-oxobutanoate aminotransferase: KPN_01361.

Histidine biosynthesis, PRPP => histidine (module M00026, complete in this genome):
(1) 5-Phospho-alpha-D-ribose 1-diphosphate <=> 1-(5-Phospho-D-ribosyl)-ATP. 1-(5-Phospho-D-ribosyl)-ATP + Diphosphate <=> ATP + 5-Phospho-alpha-D-ribose 1-diphosphate (R01071, EC 2.4.2.17). Catalysed by ATP phosphoribosyltransferase: hisG (KPN_02475).
(2) 1-(5-Phospho-D-ribosyl)-ATP <=> Phosphoribosyl-AMP. 1-(5-Phospho-D-ribosyl)-ATP + H2O <=> Phosphoribosyl-AMP + Diphosphate (R04035, EC 3.6.1.31). Catalysed by phosphoribosyl-AMP cyclohydrolase / phosphoribosyl-ATP pyrophosphohydrolase: hisI (KPN_02482).
(3) Phosphoribosyl-AMP <=> 5-(5-Phospho-D-ribosylaminoformimino)-1-(5-phosphoribosyl)-imidazole-4-carboxamide. Phosphoribosyl-AMP + H2O <=> 5-(5-Phospho-D-ribosylaminoformimino)-1-(5-phosphoribosyl)-imidazole-4-carboxamide (R04037, EC 3.5.4.19). Catalysed by phosphoribosyl-AMP cyclohydrolase / phosphoribosyl-ATP pyrophosphohydrolase: hisI.
(4) 5-(5-Phospho-D-ribosylaminoformimino)-1-(5-phosphoribosyl)-imidazole-4-carboxamide <=> N-(5'-Phospho-D-1'-ribulosylformimino)-5-amino-1-(5''-phospho-D-ribosyl)-4-imidazolecarboxamide (R04640, EC 5.3.1.16). Catalysed by phosphoribosylformimino-5-aminoimidazole carboxamide ribotide isomerase: hisA (KPN_02480).
(5) N-(5'-Phospho-D-1'-ribulosylformimino)-5-amino-1-(5''-phospho-D-ribosyl)-4-imidazolecarboxamide <=> D-erythro-1-(Imidazol-4-yl)glycerol 3-phosphate. N-(5'-Phospho-D-1'-ribulosylformimino)-5-amino-1-(5''-phospho-D-ribosyl)-4-imidazolecarboxamide + L-Glutamine <=> D-erythro-1-(Imidazol-4-yl)glycerol 3-phosphate + 1-(5'-Phosphoribosyl)-5-amino-4-imidazolecarboxamide + L-Glutamate (R04558, EC 4.3.2.10). Catalysed by imidazole glycerol-phosphate synthase subunit HisF: hisF (KPN_02481); imidazole glycerol-phosphate synthase subunit HisH: hisH (KPN_02479).
(6) D-erythro-1-(Imidazol-4-yl)glycerol 3-phosphate <=> 3-(Imidazol-4-yl)-2-oxopropyl phosphate. D-erythro-1-(Imidazol-4-yl)glycerol 3-phosphate <=> 3-(Imidazol-4-yl)-2-oxopropyl phosphate + H2O (R03457, EC 4.2.1.19). Catalysed by imidazoleglycerol-phosphate dehydratase / histidinol-phosphatase: hisB (KPN_02478).
(7) 3-(Imidazol-4-yl)-2-oxopropyl phosphate <=> L-Histidinol phosphate. L-Histidinol phosphate + 2-Oxoglutarate <=> 3-(Imidazol-4-yl)-2-oxopropyl phosphate + L-Glutamate (R03243, EC 2.6.1.9). Catalysed by histidinol-phosphate aminotransferase: hisC (KPN_02477).
(8) L-Histidinol phosphate <=> L-Histidinol. L-Histidinol phosphate + H2O <=> L-Histidinol + Orthophosphate (R03013, EC 3.1.3.15). Catalysed by imidazoleglycerol-phosphate dehydratase / histidinol-phosphatase: hisB.
(9) L-Histidinol <=> L-Histidinal. L-Histidinol + NAD+ <=> L-Histidinal + NADH + H+ (R03012, EC 1.1.1.23). Catalysed by histidinol dehydrogenase: hisD (KPN_02476).
(10) L-Histidinal <=> L-Histidine. L-Histidinal + H2O + NAD+ <=> L-Histidine + NADH + H+ (R01163, EC 1.1.1.23). Catalysed by histidinol dehydrogenase: hisD.

KDO2-lipid A biosynthesis, Raetz pathway, LpxL-LpxM type (module M00060, complete in this genome):
(1) UDP-N-acetyl-alpha-D-glucosamine <=> UDP-3-O-(3-hydroxytetradecanoyl)-N-acetylglucosamine. (3R)-3-Hydroxytetradecanoyl-[acyl-carrier protein] + UDP-N-acetyl-alpha-D-glucosamine <=> Acyl-carrier protein + UDP-3-O-(3-hydroxytetradecanoyl)-N-acetylglucosamine (R04567, EC 2.3.1.129). Catalysed by UDP-N-acetylglucosamine acyltransferase: lpxA (KPN_00194).
(2) UDP-3-O-(3-hydroxytetradecanoyl)-N-acetylglucosamine <=> UDP-3-O-(3-hydroxytetradecanoyl)-D-glucosamine. UDP-3-O-(3-hydroxytetradecanoyl)-N-acetylglucosamine + H2O <=> UDP-3-O-(3-hydroxytetradecanoyl)-D-glucosamine + Acetate (R04587, EC 3.5.1.108). Catalysed by UDP-3-O-[3-hydroxymyristoyl] N-acetylglucosamine deacetylase: lpxC (KPN_00100).
(3) UDP-3-O-(3-hydroxytetradecanoyl)-D-glucosamine <=> UDP-2,3-bis(3-hydroxytetradecanoyl)glucosamine. UDP-3-O-(3-hydroxytetradecanoyl)-D-glucosamine + (3R)-3-Hydroxytetradecanoyl-[acyl-carrier protein] <=> UDP-2,3-bis(3-hydroxytetradecanoyl)glucosamine + Acyl-carrier protein (R04550, EC 2.3.1.191). Catalysed by UDP-3-O-[3-hydroxymyristoyl] glucosamine N-acyltransferase: lpxD (KPN_00192).
(4) UDP-2,3-bis(3-hydroxytetradecanoyl)glucosamine <=> Lipid X. UDP-2,3-bis(3-hydroxytetradecanoyl)glucosamine + H2O <=> UMP + Lipid X (R04549, EC 3.6.1.54). Catalysed by UDP-2,3-diacylglucosamine hydrolase: ybbF (KPN_00480).
(5) UDP-2,3-bis(3-hydroxytetradecanoyl)glucosamine + Lipid X <=> Lipid A disaccharide. UDP-2,3-bis(3-hydroxytetradecanoyl)glucosamine + Lipid X <=> UDP + Lipid A disaccharide (R04606, EC 2.4.1.182). Catalysed by lipid-A-disaccharide synthase: lpxB (KPN_00195).
(6) Lipid A disaccharide <=> 2,3,2'3'-Tetrakis(3-hydroxytetradecanoyl)-D-glucosaminyl-1,6-beta-D-glucosamine 1,4'-bisphosphate. ATP + Lipid A disaccharide <=> ADP + 2,3,2'3'-Tetrakis(3-hydroxytetradecanoyl)-D-glucosaminyl-1,6-beta-D-glucosamine 1,4'-bisphosphate (R04657, EC 2.7.1.130). Catalysed by tetraacyldisaccharide 4'-kinase: lpxK (KPN_00942).
(7) 2,3,2'3'-Tetrakis(3-hydroxytetradecanoyl)-D-glucosaminyl-1,6-beta-D-glucosamine 1,4'-bisphosphate <=> 3-Deoxy-D-manno-octulosonyl-lipid IV(A). 2,3,2'3'-Tetrakis(3-hydroxytetradecanoyl)-D-glucosaminyl-1,6-beta-D-glucosamine 1,4'-bisphosphate + CMP-3-deoxy-D-manno-octulosonate <=> 3-Deoxy-D-manno-octulosonyl-lipid IV(A) + CMP (R04658, EC 2.4.99.12). Catalysed by 3-deoxy-D-manno-octulosonic-acid transferase: waaA (KPN_03972).
(8) 3-Deoxy-D-manno-octulosonyl-lipid IV(A) <=> KDO2-lipid IVA. 3-Deoxy-D-manno-octulosonyl-lipid IV(A) + CMP-3-deoxy-D-manno-octulosonate <=> KDO2-lipid IVA + CMP (R05074, EC 2.4.99.13). Catalysed by 3-deoxy-D-manno-octulosonic-acid transferase: waaA.
(9) KDO2-lipid IVA <=> Lauroyl-KDO2-lipid IV(A). Dodecanoyl-[acyl-carrier protein] + KDO2-lipid IVA <=> Lauroyl-KDO2-lipid IV(A) + Acyl-carrier protein (R05146, EC 2.3.1.241). Catalysed by Kdo2-lipid IVA lauroyltransferase/acyltransferase: KPN_00496, htrB (KPN_01068).
(10) Lauroyl-KDO2-lipid IV(A) <=> KDO2-lipid A. Tetradecanoyl-[acp] + Lauroyl-KDO2-lipid IV(A) <=> KDO2-lipid A + Acyl-carrier protein (R05075, EC 2.3.1.243). Catalysed by lauroyl-Kdo2-lipid IVA myristoyltransferase: msbB (KPN_02370).

Glycolysis (Embden-Meyerhof pathway), glucose => pyruvate (module M00001, complete in this genome):
(1) alpha-D-Glucose <=> alpha-D-Glucose 6-phosphate. ATP + alpha-D-Glucose <=> ADP + alpha-D-Glucose 6-phosphate (R01786, EC 2.7.1.2). Catalysed by glucokinase: glk (KPN_02738).
(2) alpha-D-Glucose 6-phosphate <=> D-Fructose 6-phosphate. Reaction R13199 (pgi, KPN_02959), as in step 9 of module M00004.
(3) D-Fructose 6-phosphate <=> D-Fructose 1,6-bisphosphate. ATP + D-Fructose 6-phosphate <=> ADP + D-Fructose 1,6-bisphosphate (R00756, EC 2.7.1.11). Catalysed by 6-phosphofructokinase 1: KPN_04193, pfkA (KPN_04223); 6-phosphofructokinase 2: pfkB (KPN_02183).
(4) D-Fructose 1,6-bisphosphate <=> Glycerone phosphate + D-Glyceraldehyde 3-phosphate (R01068, EC 4.1.2.13). Catalysed by fructose-bisphosphate aldolase, class II: KPN_00349, fbaA (KPN_03354), KPN_04196; fructose-bisphosphate aldolase, class I: fbaB (KPN_02549).
(5) Glycerone phosphate <=> D-Glyceraldehyde 3-phosphate. D-Glyceraldehyde 3-phosphate <=> Glycerone phosphate (R01015, EC 5.3.1.1). Catalysed by triosephosphate isomerase (TIM): tpiA (KPN_04005).
(6) D-Glyceraldehyde 3-phosphate <=> 3-Phospho-D-glyceroyl phosphate. D-Glyceraldehyde 3-phosphate + Orthophosphate + NAD+ <=> 3-Phospho-D-glyceroyl phosphate + NADH + H+ (R01061, EC 1.2.1.12). Catalysed by glyceraldehyde 3-phosphate dehydrogenase (phosphorylating): gapA (KPN_01197), gapA (KPN_01502), KPN_01710.
(7) 3-Phospho-D-glyceroyl phosphate <=> 3-Phospho-D-glycerate. ATP + 3-Phospho-D-glycerate <=> ADP + 3-Phospho-D-glyceroyl phosphate (R01512, EC 2.7.2.3). Catalysed by phosphoglycerate kinase: pgk (KPN_03355).
(8) 3-Phospho-D-glycerate <=> 2-Phospho-D-glycerate. 2-Phospho-D-glycerate <=> 3-Phospho-D-glycerate (R01518, EC 5.4.2.11, 5.4.2.12). Catalysed by 2,3-bisphosphoglycerate-dependent phosphoglycerate mutase: gpmA (KPN_00768); 2,3-bisphosphoglycerate-independent phosphoglycerate mutase: yibO (KPN_03956); 2,3-bisphosphoglycerate-dependent phosphoglycerate mutase: gpmB (KPN_04850).
(9) 2-Phospho-D-glycerate <=> Phosphoenolpyruvate. 2-Phospho-D-glycerate <=> Phosphoenolpyruvate + H2O (R00658, EC 4.2.1.11). Catalysed by enolase 1/2/3: eno (KPN_03123).
(10) Phosphoenolpyruvate <=> Pyruvate. ATP + Pyruvate <=> ADP + Phosphoenolpyruvate (R00200, EC 2.7.1.40). Catalysed by pyruvate kinase: pykF (KPN_02133), pykA (KPN_02369).

Lysine biosynthesis, succinyl-DAP pathway, aspartate => lysine (module M00016, complete in this genome):
(1) L-Aspartate <=> 4-Phospho-L-aspartate. ATP + L-Aspartate <=> ADP + 4-Phospho-L-aspartate (R00480, EC 2.7.2.4). Catalysed by aspartate kinase: lysC (KPN_04412); bifunctional aspartokinase / homoserine dehydrogenase 1: thrA (KPN_00002); bifunctional aspartokinase / homoserine dehydrogenase 2: metL (KPN_04234).
(2) 4-Phospho-L-aspartate <=> L-Aspartate 4-semialdehyde. L-Aspartate 4-semialdehyde + Orthophosphate + NADP+ <=> 4-Phospho-L-aspartate + NADPH + H+ (R02291, EC 1.2.1.11). Catalysed by aspartate-semialdehyde dehydrogenase: KPN_01773, asd (KPN_03799).
(3) L-Aspartate 4-semialdehyde <=> (2S,4S)-4-Hydroxy-2,3,4,5-tetrahydrodipicolinate. L-Aspartate 4-semialdehyde + Pyruvate <=> (2S,4S)-4-Hydroxy-2,3,4,5-tetrahydrodipicolinate + H2O (R10147, EC 4.3.3.7). Catalysed by 4-hydroxy-tetrahydrodipicolinate synthase: KPN_02406, dapA (KPN_02812).
(4) (2S,4S)-4-Hydroxy-2,3,4,5-tetrahydrodipicolinate <=> 2,3,4,5-Tetrahydrodipicolinate. 2,3,4,5-Tetrahydrodipicolinate + NAD+ + H2O <=> (2S,4S)-4-Hydroxy-2,3,4,5-tetrahydrodipicolinate + NADH + H+ (R04198, EC 1.17.1.8). Catalysed by 4-hydroxy-tetrahydrodipicolinate reductase: dapB (KPN_00039). Alternatively: 2,3,4,5-Tetrahydrodipicolinate + NADP+ + H2O <=> (2S,4S)-4-Hydroxy-2,3,4,5-tetrahydrodipicolinate + NADPH + H+ (R04199, EC 1.17.1.8). Catalysed by 4-hydroxy-tetrahydrodipicolinate reductase: dapB.
(5) 2,3,4,5-Tetrahydrodipicolinate <=> N-Succinyl-2-L-amino-6-oxoheptanedioate. Succinyl-CoA + 2,3,4,5-Tetrahydrodipicolinate + H2O <=> CoA + N-Succinyl-2-L-amino-6-oxoheptanedioate (R04365, EC 2.3.1.117). Catalysed by 2,3,4,5-tetrahydropyridine-2,6-dicarboxylate N-succinyltransferase: dapD (KPN_00179).
(6) N-Succinyl-2-L-amino-6-oxoheptanedioate <=> N-Succinyl-LL-2,6-diaminoheptanedioate. N-Succinyl-LL-2,6-diaminoheptanedioate + 2-Oxoglutarate <=> N-Succinyl-2-L-amino-6-oxoheptanedioate + L-Glutamate (R04475, EC 2.6.1.17). Catalysed by acetylornithine/N-succinyldiaminopimelate aminotransferase: argD (KPN_03745).
(7) N-Succinyl-LL-2,6-diaminoheptanedioate <=> LL-2,6-Diaminoheptanedioate. N-Succinyl-LL-2,6-diaminoheptanedioate + H2O <=> Succinate + LL-2,6-Diaminoheptanedioate (R02734, EC 3.5.1.18). Catalysed by succinyl-diaminopimelate desuccinylase: KPN_01735, dapE (KPN_02805).
(8) LL-2,6-Diaminoheptanedioate <=> meso-2,6-Diaminoheptanedioate (R02735, EC 5.1.1.7). Catalysed by diaminopimelate epimerase: dapF (KPN_04308).
(9) meso-2,6-Diaminoheptanedioate <=> L-Lysine. meso-2,6-Diaminoheptanedioate <=> L-Lysine + CO2 (R00451, EC 4.1.1.20). Catalysed by diaminopimelate decarboxylase: lysA (KPN_03252).

Methionine biosynthesis, aspartate => homoserine => methionine (module M00017, complete in this genome):
(1) L-Aspartate <=> 4-Phospho-L-aspartate. Reaction R00480 (lysC, thrA, metL), as in step 1 of module M00016.
(2) 4-Phospho-L-aspartate <=> L-Aspartate 4-semialdehyde. Reaction R02291 (KPN_01773, asd), as in step 2 of module M00016.
(3) L-Aspartate 4-semialdehyde <=> L-Homoserine. L-Homoserine + NAD+ <=> L-Aspartate 4-semialdehyde + NADH + H+ (R01773, EC 1.1.1.3). Catalysed by bifunctional aspartokinase / homoserine dehydrogenase 1: thrA; bifunctional aspartokinase / homoserine dehydrogenase 2: metL. Alternatively: L-Homoserine + NADP+ <=> L-Aspartate 4-semialdehyde + NADPH + H+ (R01775, EC 1.1.1.3). Catalysed by bifunctional aspartokinase / homoserine dehydrogenase 1: thrA; bifunctional aspartokinase / homoserine dehydrogenase 2: metL.
(4) L-Homoserine <=> O-Succinyl-L-homoserine. Succinyl-CoA + L-Homoserine <=> CoA + O-Succinyl-L-homoserine (R01777, EC 2.3.1.46). Catalysed by homoserine O-succinyltransferase/O-acetyltransferase: metA (KPN_04394).
(5) O-Succinyl-L-homoserine <=> L-Cystathionine. O-Succinyl-L-homoserine + L-Cysteine <=> L-Cystathionine + Succinate (R03260, EC 2.5.1.48). Catalysed by cystathionine gamma-synthase: metB (KPN_04233).
(6) From the product of step 3: L-Homoserine <=> O-Phospho-L-homoserine. ATP + L-Homoserine <=> ADP + O-Phospho-L-homoserine (R01771, EC 2.7.1.39). Catalysed by homoserine kinase: thrB (KPN_00003).
(7) O-Phospho-L-homoserine <=> L-Cystathionine. Reaction R13363. No gene is listed for this step.
(8) L-Cystathionine <=> L-Homocysteine. L-Cystathionine + H2O <=> L-Homocysteine + Ammonia + Pyruvate (R01286, EC 4.4.1.13). Catalysed by cysteine-S-conjugate beta-lyase: metC (KPN_03428); cysteine-S-conjugate beta-lyase: malY (KPN_01511).
(9) L-Homocysteine <=> L-Methionine. 5-Methyltetrahydrofolate + L-Homocysteine <=> Tetrahydrofolate + L-Methionine (R00946, EC 2.1.1.13). Catalysed by 5-methyltetrahydrofolate--homocysteine methyltransferase: metH (KPN_04399). Alternatively: 5-Methyltetrahydropteroyltri-L-glutamate + L-Homocysteine <=> Tetrahydropteroyltri-L-glutamate + L-Methionine (R04405, EC 2.1.1.14). Catalysed by 5-methyltetrahydropteroyltriglutamate--homocysteine methyltransferase: KPN_02152, metE (KPN_04325).

Cobalamin biosynthesis, cobyrinate a,c-diamide => cobalamin (module M00122, complete in this genome):
(1) Cob(II)yrinate a,c diamide <=> Adenosyl cobyrinate a,c diamide. 2 ATP + 2 Cob(II)yrinate a,c diamide + [Reduced NADPH---hemoprotein reductase] <=> 2 Triphosphate + 2 Adenosyl cobyrinate a,c diamide + [Oxidized NADPH---hemoprotein reductase] (R12184, EC 2.5.1.17). Catalysed by cob(I)alamin adenosyltransferase: orfW (KPN_03492); cob(I)alamin adenosyltransferase: btuR (KPN_01266).
(2) Adenosyl cobyrinate a,c diamide <=> Adenosyl cobyrinate hexaamide. Adenosyl cobyrinate a,c diamide + 4 L-Glutamine + 4 ATP + 4 H2O <=> Adenosyl cobyrinate hexaamide + 4 L-Glutamate + 4 Orthophosphate + 4 ADP (R05225, EC 6.3.5.10). Catalysed by adenosylcobyric acid synthase: cbiP (KPN_03184).
(3) Adenosyl cobyrinate hexaamide <=> Adenosyl cobinamide. ATP + Adenosyl cobyrinate hexaamide + (R)-1-Aminopropan-2-ol <=> ADP + Orthophosphate + Adenosyl cobinamide (R07302, EC 6.3.1.10). Catalysed by adenosylcobinamide-phosphate synthase: cibB (KPN_03199).
(4) Adenosyl cobinamide <=> Adenosyl cobinamide phosphate. Adenosyl cobinamide + ATP <=> Adenosyl cobinamide phosphate + ADP (R05221, EC 2.7.1.156). Catalysed by adenosylcobinamide kinase / adenosylcobinamide-phosphate guanylyltransferase: cobU (KPN_03183). Alternatively: Adenosyl cobinamide + GTP <=> Adenosyl cobinamide phosphate + GDP (R06558, EC 2.7.1.156). Catalysed by adenosylcobinamide kinase / adenosylcobinamide-phosphate guanylyltransferase: cobU.
  Alternative to steps 3-4: Adenosyl cobyrinate hexaamide <=> Adenosyl cobinamide phosphate. Adenosyl cobyrinate hexaamide + D-1-Aminopropan-2-ol O-phosphate + ATP <=> Adenosyl cobinamide phosphate + ADP + Orthophosphate (R06529, EC 6.3.1.10). Catalysed by adenosylcobinamide-phosphate synthase: cibB.
(5) Adenosyl cobinamide phosphate <=> Adenosine-GDP-cobinamide. Adenosyl cobinamide phosphate + GTP <=> Adenosine-GDP-cobinamide + Diphosphate (R05222, EC 2.7.7.62). Catalysed by adenosylcobinamide kinase / adenosylcobinamide-phosphate guanylyltransferase: cobU.
(6) New starting compound: Dimethylbenzimidazole <=> N1-(5-Phospho-alpha-D-ribosyl)-5,6-dimethylbenzimidazole. Nicotinate D-ribonucleotide + Dimethylbenzimidazole <=> Nicotinate + N1-(5-Phospho-alpha-D-ribosyl)-5,6-dimethylbenzimidazole + H+ (R04148, EC 2.4.2.21). Catalysed by nicotinate-nucleotide--dimethylbenzimidazole phosphoribosyltransferase: cobT (KPN_02463), cobT (KPN_03182).
(7) N1-(5-Phospho-alpha-D-ribosyl)-5,6-dimethylbenzimidazole <=> alpha-Ribazole. N1-(5-Phospho-alpha-D-ribosyl)-5,6-dimethylbenzimidazole + H2O <=> alpha-Ribazole + Orthophosphate (R04594, EC 3.1.3.73). Catalysed by alpha-ribazole phosphatase: phpB (KPN_00670).
(8) Adenosine-GDP-cobinamide + alpha-Ribazole <=> Cobamide coenzyme. Cobamide coenzyme + GMP <=> Adenosine-GDP-cobinamide + alpha-Ribazole (R05223, EC 2.7.8.26). Catalysed by adenosylcobinamide-GDP ribazoletransferase: cobS (KPN_02464).

Pimeloyl-ACP biosynthesis, BioC-BioH pathway, malonyl-ACP => pimeloyl-ACP (module M00572, complete in this genome):
(1) Malonyl-[acyl-carrier protein] <=> Malonyl-[acp] methyl ester. S-Adenosyl-L-methionine + Malonyl-[acyl-carrier protein] <=> S-Adenosyl-L-homocysteine + Malonyl-[acp] methyl ester (R09543, EC 2.1.1.197). Catalysed by malonyl-CoA O-methyltransferase: bioC (KPN_00802).
(2) Malonyl-[acp] methyl ester <=> 3-Ketoglutaryl-[acp] methyl ester. Malonyl-[acp] methyl ester + Malonyl-[acyl-carrier protein] <=> 3-Ketoglutaryl-[acp] methyl ester + CO2 + Acyl-carrier protein (R10115, EC 2.3.1.179, 2.3.1.41). Catalysed by 3-oxoacyl-[acyl-carrier-protein] synthase I: fabB; 3-oxoacyl-[acyl-carrier-protein] synthase II: fabF, KPN_01777.
(3) 3-Ketoglutaryl-[acp] methyl ester <=> 3-Hydroxyglutaryl-[acp] methyl ester. 3-Ketoglutaryl-[acp] methyl ester + NADPH + H+ <=> 3-Hydroxyglutaryl-[acp] methyl ester + NADP+ (R10116, EC 1.1.1.100). Catalysed by 3-oxoacyl-[acyl-carrier protein] reductase: KPN_00620, fabG, KPN_01694.
(4) 3-Hydroxyglutaryl-[acp] methyl ester <=> Enoylglutaryl-[acp] methyl ester. 3-Hydroxyglutaryl-[acp] methyl ester <=> Enoylglutaryl-[acp] methyl ester + H2O (R10117, EC 4.2.1.59). Catalysed by 3-hydroxyacyl-[acyl-carrier-protein] dehydratase: fabZ.
(5) Enoylglutaryl-[acp] methyl ester <=> Glutaryl-[acp] methyl ester. Enoylglutaryl-[acp] methyl ester + NADPH + H+ <=> Glutaryl-[acp] methyl ester + NADP+ (R10118, EC 1.3.1.10). Catalysed by enoyl-[acyl-carrier protein] reductase I: fabI.
(6) Glutaryl-[acp] methyl ester <=> 3-Ketopimeloyl-[acp] methyl ester. Glutaryl-[acp] methyl ester + Malonyl-[acyl-carrier protein] <=> 3-Ketopimeloyl-[acp] methyl ester + CO2 + Acyl-carrier protein (R10119, EC 2.3.1.179, 2.3.1.41). Catalysed by 3-oxoacyl-[acyl-carrier-protein] synthase I: fabB; 3-oxoacyl-[acyl-carrier-protein] synthase II: fabF, KPN_01777.
(7) 3-Ketopimeloyl-[acp] methyl ester <=> 3-Hydroxypimeloyl-[acp] methyl ester. 3-Ketopimeloyl-[acp] methyl ester + NADPH + H+ <=> 3-Hydroxypimeloyl-[acp] methyl ester + NADP+ (R10120, EC 1.1.1.100). Catalysed by 3-oxoacyl-[acyl-carrier protein] reductase: KPN_00620, fabG, KPN_01694.
(8) 3-Hydroxypimeloyl-[acp] methyl ester <=> Enoylpimeloyl-[acp] methyl ester. 3-Hydroxypimeloyl-[acp] methyl ester <=> Enoylpimeloyl-[acp] methyl ester + H2O (R10121, EC 4.2.1.59). Catalysed by 3-hydroxyacyl-[acyl-carrier-protein] dehydratase: fabZ.
